# Nitrogen metabolism - Bifidobacterium animalis subsp. lactis CNCM I-2494
KEGG pathway bnm00910
Organism: Bifidobacterium animalis subsp. lactis CNCM I-2494 (Prokaryotes > Bacteria > Actinomycetota > Bifidobacterium)
Derived from the reference map by orthology, which does not show that the pathway is active here.
Only part of this genome's gene assignments is listed here.
Class: Metabolism > Energy metabolism

[Reactions]
  Ammonia => L-Glutamine. ATP + L-Glutamate + Ammonia <=> ADP + Orthophosphate + L-Glutamine (R00253, EC 6.3.1.2). Catalysed by glutamine synthetase: BALAC2494_00025, BALAC2494_01665.
  L-Glutamate <=> Ammonia. L-Glutamate + NADP+ + H2O <=> 2-Oxoglutarate + Ammonia + NADPH + H+ (R00248, EC 1.4.1.13, 1.4.1.4). Catalysed by glutamate dehydrogenase (NADP+): BALAC2494_01098; glutamate synthase (NADPH) large chain: BALAC2494_00188; glutamate synthase (NADPH) small chain: BALAC2494_00189.
  L-Glutamine => L-Glutamate. 2 L-Glutamate + NADP+ <=> L-Glutamine + 2-Oxoglutarate + NADPH + H+ (R00114, EC 1.4.1.13). Catalysed by glutamate synthase (NADPH) large chain: BALAC2494_00188; glutamate synthase (NADPH) small chain: BALAC2494_00189.
  CO2 => HCO3-. HCO3- + H+ <=> CO2 + H2O (R10092, EC 4.2.1.1). Catalysed by carbonic anhydrase: BALAC2494_01062.
